3-hydroxypropanoate/4-hydroxybutanate cycle in Phocaeicola vulgatus ATCC 8482
Subsystem of Generated by homology with MetaCyc database (JunGeng/Microbiota-D3), a genome-scale metabolic model of Phocaeicola vulgatus ATCC 8482. It holds 6 reactions and 9 genes.

1. carbonic anhydrase;carbonate dehydratase;beta-carbonic anhydrase, EC 4.2.1.1
   hydrogencarbonate + H+ <=> CO2 + H2O  (system)
   Genes: BVU_RS01740
   Evidence: PMID 2433278

2. 4-hydroxybutyryl-CoA synthetase, EC 6.2.1.40
   4-hydroxybutanoate + ATP + CoA => 4-hydroxybutanoyl-CoA + AMP + diphosphate  (system)
   Genes: BVU_RS02915

3. malonic semialdehyde reductase;malonate semialdehyde reductase;3-hydroxypropionate:NADP+ oxidoreductase, EC 1.1.1.298
   3-oxopropanoate + NADPH + H+ => 3-hydroxypropanoate + NADP+  (system)
   Genes: BVU_RS12520

4. propionyl-CoA carboxylase;propionyl CoA carboxylase, EC 6.4.1.3
   ATP + hydrogencarbonate + propanoyl-CoA <=> ADP + (S)-methylmalonyl-CoA + H+ + phosphate  (system)
   Genes: BVU_RS07415 or BVU_RS15640 or BVU_RS12545

5. methylmalonyl-CoA epimerase;DL-methylmalonyl-CoA racemase;methylmalonyl CoA epimerase, EC 5.1.99.1
   (R)-methylmalonyl-CoA <=> (S)-methylmalonyl-CoA  (system)
   Genes: mce

6. methylmalonyl-CoA mutase, EC 5.4.99.2
   (R)-methylmalonyl-CoA <=> succinyl-CoA  (system)
   Genes: mutA or scpA